Organism: Saccharomyces cerevisiae
Category: Metabolite Pathway / Metabolic

Description:
The biosynthesis of cardiolipin (CL) begins in the endoplasmic reticulum. Glycerone phosphate interacts with an NADPH resulting in the release of NADP and glycerol 3-phosphate. Glycerol 3-phosphate reacts with glycerol-3-phosphate O-acyltransferase resulting in the release of 1-acyl-sn-glycerol 3-phosphate (lysophosphatidic acid or LysoPA). The resulting compound reacts with an acyl-CoA via lysophosphatidate acyltransferase, resulting in the release of a phosphatidic acid (PA or 1,2-diacyl-sn-glycerol 3-phosphate). Phosphatidic acid is transported to the mitochondrial outer membrane. Once in, it gets transported into the mitochondrial inner membrane. The phosphatidic acid reacts with cytidine triphosphate through a phosphatidate cytidyltransferase resulting in the release of a CDP-diacylglycerol (CDP-DG). The resulting compound reacts with a glycerol 3-phosphate through a CDP-diacylglycerol-glycerol-3-phosphate 3-phosphatidyltransferase resulting in the release of cytidine monophosphate and phosphatidylglycerophosphate (PGP). PGP reacts with phosphatidylglycerophosphatase GEP4 resulting in the release of phosphatidylglycerol (PG). PG reacts with a CDP-DG through a cardiolipin synthase resulting in the release of CL and cytidine monophosphate. Cardiolipin remodelling begins with the removal of an acyl chain to form 1-monolysocardiolipin (1-MLCL) via the lipase Cld1p. This is followed by the enzyme Taz1p transferring an acyl chain from a phospholipid (e.g. phosphatidylcholine) to reform cardiolipin.

Proteins:
Glycerol-3-phosphate O-acyltransferase 2 (GPT2, P36148); Glycerol-3-phosphate O-acyltransferase 1 (SCT1, P32784); acyl-CoA:lyso-phospholipid acyltransferase (ALE1, Q08548); Probable 1-acyl-sn-glycerol-3-phosphate acyltransferase (SLC1, P33333); Lipase 4 (TGL4, P36165); Lysophosphatidic acid:oleoyl-CoA acyltransferase 1 (LOA1, Q06508); Lipase 5 (TGL5, Q12043); CDP-diacylglycerol--glycerol-3-phosphate 3-phosphatidyltransferase (PGS1, P25578); Phosphatidate cytidylyltransferase, mitochondrial (TAM41, P53230); Phosphatidylglycerophosphatase GEP4, mitochondrial (GEP4, P38812); Protein UPS1, mitochondrial (UPS1, Q05776); Mitochondrial distribution and morphology protein 34 (MDM34, P53083); Phosphatidate cytidylyltransferase (CDS1, P38221); Mitochondrial distribution and morphology protein 35 (MDM35, O60200); Maintenance of mitochondrial morphology protein 1 (MMM1, P41800); Mitochondrial distribution and morphology protein 10 (MDM10, P18409); Mitochondrial distribution and morphology protein 12 (MDM12, Q92328); Cardiolipin synthase (CMP-forming) (CRD1, Q07560); lipase Cldp1 (CENPK1137D_3078, N1P9W4); transacylase Taz1p (CENPK1137D_1833, N1NWI7)

Metabolites:
(2E)-Hexadecenoyl-CoA; 1-MLCL(0:0/16:0/16:0/16:0); 1-palmitoylglycerol 3-phosphate; 2-MLCL(12:0/14:0/20:1(11Z)/0:0); CDP-DG(12:0/14:0); CDP-DG(20:1(11Z)/24:1(9Z)); CL(12:0/14:0/20:1(11Z)/24:1(9Z)); Coenzyme A; Cytidine monophosphate; Cytidine triphosphate; Glycerol 3-phosphate; Glycerone phosphate; Hydrogen Ion; NADP; NADPH; PA(12:0/14:0); PG(16:0/16:0); PGP(16:0/16:0); Palmityl-CoA; Phosphate; Pyrophosphate; Water

Steps:
1. Hydrogen Ion + Glycerone phosphate + NADPH => NADP + Glycerol 3-phosphate
2. (2E)-Hexadecenoyl-CoA + Glycerol 3-phosphate => Coenzyme A + 1-palmitoylglycerol 3-phosphate; catalysed by Glycerol-3-phosphate O-acyltransferase (GPT2, SCT1)
3. Palmityl-CoA + 1-palmitoylglycerol 3-phosphate => Coenzyme A + PA(12:0/14:0); catalysed by oleoyl-CoA: lysophosphatidate acyltransferase (LOA1, ALE1, TGL4, SLC1, TGL5)
4. Transport: PA(12:0/14:0) [Mitochondrial Outer Membrane] => PA(12:0/14:0) [Inner Membrane]; transporter: Ups1/Mdm35p heterodimer (UPS1, MDM35)
5. Transport: PA(12:0/14:0) [Endoplasmic Reticulum] => PA(12:0/14:0) [Mitochondrial Outer Membrane]; transporter: ERMES COMPLEX (MMM1, MDM12, MDM10, MDM34)
6. Cytidine triphosphate + Hydrogen Ion + PA(12:0/14:0) => CDP-DG(12:0/14:0) + Pyrophosphate; catalysed by Phosphatidate cytidylyltransferase (CDS1, TAM41); EC 2.7.7.41
7. CDP-DG(12:0/14:0) + Glycerol 3-phosphate => Cytidine monophosphate + PGP(16:0/16:0) + Hydrogen Ion; catalysed by CDP-diacylglycerol--glycerol-3-phosphate 3-phosphatidyltransferase (PGS1); EC 2.7.8.5
8. Water + PGP(16:0/16:0) => PG(16:0/16:0) + Phosphate; catalysed by Phosphatidylglycerophosphatase GEP4, mitochondrial (GEP4); EC 3.1.3.27
9. PG(16:0/16:0) + CDP-DG(20:1(11Z)/24:1(9Z)) => Cytidine monophosphate + Hydrogen Ion + CL(12:0/14:0/20:1(11Z)/24:1(9Z)); catalysed by Cardiolipin synthase (CMP-forming) (CRD1); EC 2.7.8.41
10. CL(12:0/14:0/20:1(11Z)/24:1(9Z)) => CL(12:0/14:0/20:1(11Z)/24:1(9Z)) (the change is not specified)
11. CL(12:0/14:0/20:1(11Z)/24:1(9Z)) => 1-MLCL(0:0/16:0/16:0/16:0); catalysed by lipase Cldp1 (CENPK1137D_3078)
12. 1-MLCL(0:0/16:0/16:0/16:0) => 2-MLCL(12:0/14:0/20:1(11Z)/0:0)
13. 2-MLCL(12:0/14:0/20:1(11Z)/0:0) => 2-MLCL(12:0/14:0/20:1(11Z)/0:0) (the change is not specified)
14. 2-MLCL(12:0/14:0/20:1(11Z)/0:0) => CL(12:0/14:0/20:1(11Z)/24:1(9Z)); catalysed by transacylase Taz1p (CENPK1137D_1833)

References:
PMID 8196651, PMID 7961476, PMID 15210723, PMID 7476212, PMID 8789261, PMID 9169874, PMID 11544256, PMID 8196765, PMID 24374639, PMID 7608137, PMID 1332308, PMID 8972579, PMID 8203164

Pathway: Cardiolipin Biosynthesis CL(12:0/14:0/20:1(11Z)/24:1(9Z)) (SMP0005525, PW006323)